NAD Metabolism in an organism or community that the file does not name
Subsystem of SRR9206171.asm1 (Gibbons-Lab/2021_microbiome_course_data), a genome-scale metabolic model of an organism or community that the file does not name. It holds 7 reactions and 6 genes.
The model file names no subsystems; reactions are grouped by the subsystem or pathway that their identifiers have in BiGG, VMH, KEGG or MetaCyc, so a group may be only a fragment of its pathway.

1. Deamino-NAD+ nucleotidohydrolase, EC 3.6.1.22, 3.6.1.9
   Deamino-NAD+ + H2O => AMP + 2 H+ + Nicotinate D-ribonucleotide  (cytosol)
   Genes: k141_44_3

2. 5'-nucleotidase, EC 3.1.3.-, 3.1.3.5
   H2O + Nicotinate D-ribonucleotide => Nicotinate D-ribonucleoside + Phosphate  (cytosol)
   Genes: k141_50_63

3. Nicotinate-mononucleotide adenylyltransferase, EC 6.3.5.1
   ATP + Deamino-NAD+ + L-Glutamine + H2O => AMP + L-Glutamate + H+ + Nicotinamide adenine dinucleotide + Diphosphate  (cytosol)
   Genes: k141_38_33 or k141_8_44

4. Nicotinamide ribonucleotide phosphohydrolase, EC 3.1.3.-, 3.1.3.5
   H2O + NMN => Phosphate + N Ribosylnicotinamide  (cytosol)
   Genes: k141_50_63

5. Purine nucleoside phosphorylase, EC 2.4.2.1
   Phosphate + N Ribosylnicotinamide <=> H+ + Nicotinamide + Alpha-D-Ribose 1-phosphate  (cytosol)
   Genes: k141_26_24 or k141_47_23

6. NMN synthetase, EC 2.4.2.12
   H+ + Nicotinamide + 5-Phospho-alpha-D-ribose 1-diphosphate => NMN + Diphosphate  (cytosol)

7. Nucleotide phosphatase, EC 2.4.2.1
   H+ + Nicotinate + Alpha-D-Ribose 1-phosphate => Nicotinate D-ribonucleoside + Phosphate  (cytosol)
   Genes: k141_26_24